One subsystem of Path2Models BMID000000140236, a genome-scale metabolic model of Azospira oryzae (strain ATCC BAA-33 / DSM 13638 / PS): 26 reactions and 33 genes.
The model assigns no subsystems; reactions are grouped by the KEGG pathway of their KEGG reaction, so a group may be only a fragment of its pathway. Arrows are two-way because the pipeline did not curate directions.

1. oxalosuccinate carboxy-lyase (2-oxoglutarate-forming), EC 1.1.1.41, 1.1.1.42, 4.1.1.-
   H(+) + oxalatosuccinate(3-) <=> CO(2) + 2-oxoglutarate  (intracellular)
   Genes: Dsui_3295 or Dsui_3296

2. R00621, EC 1.2.4.2
   2 H(+) + 2-oxoglutarate + Thiamine diphosphate <=> CO(2) + 3-Carboxy-1-hydroxypropyl-ThPP  (intracellular)
   Genes: Dsui_2217 or Dsui_1576 or Dsui_2218 or Dsui_2219

3. R03316, EC 1.2.4.2
   [Dihydrolipoyllysine-residue succinyltransferase] S-succinyldihydrolipoyllysine + Thiamine diphosphate <=> 3-Carboxy-1-hydroxypropyl-ThPP + Enzyme N6-(lipoyl)lysine  (intracellular)
   Genes: Dsui_2217 or Dsui_1576 or Dsui_2218 or Dsui_2219

4. R03270, EC 1.2.4.1
   H(+) + [Dihydrolipoyllysine-residue acetyltransferase] S-acetyldihydrolipoyllysine + Thiamine diphosphate <=> 2-Hydroxyethyl-ThPP + Enzyme N6-(lipoyl)lysine  (intracellular)
   Genes: Dsui_1578 or Dsui_1576 or Dsui_1577 or Dsui_2219

5. pyruvate:thiamin diphosphate acetaldehydetransferase (decarboxylating), EC 1.2.4.1, 2.2.1.6, 4.1.1.1
   H(+) + H(+) + pyruvate + Thiamine diphosphate <=> CO(2) + 2-Hydroxyethyl-ThPP  (intracellular)
   Genes: Dsui_1578 or Dsui_1925 or Dsui_1926 or Dsui_3528 or Dsui_3529 or Dsui_1576 or Dsui_1577 or Dsui_2219

6. GTP:oxaloacetate carboxy-lyase (adding GTP;phosphoenolpyruvate-forming), EC 4.1.1.32
   H(+) + oxaloacetate + GTP <=> CO(2) + GDP(2-) + phosphoenolpyruvate  (intracellular)
   Genes: Dsui_0131 or Dsui_1603 or MetaCyc_GHAS_131_MONOMER or MetaCyc_GHAS_1603_MONOMER

7. ITP:oxaloacetate carboxy-lyase (adding ITP; phosphoenolpyruvate-forming), EC 4.1.1.32, 4.1.1.49
   H(+) + CO(2) + phosphoenolpyruvate + IDP <=> ITP(3-) + oxaloacetate  (intracellular)
   Genes: Dsui_0131 or Dsui_1603

8. Succinate:CoA ligase (IDP-forming), EC 6.2.1.4
   H(+) + phosphate + IDP + succinyl-CoA(5-) <=> CoA + succinate(2-) + ITP(3-)  (intracellular)
   Genes: Dsui_1445 or Dsui_1446

9. Succinate:CoA ligase (ADP-forming), EC 6.2.1.4, 6.2.1.5
   ADP + phosphate + succinyl-CoA(5-) <=> CoA + succinate(2-) + ATP  (intracellular)
   Genes: Dsui_1445 or Dsui_1446

10. Succinate:CoA ligase (GDP-forming), EC 6.2.1.4
   H(+) + CoA + succinate(2-) + GTP <=> GDP(2-) + phosphate + succinyl-CoA(5-)  (intracellular)
   Genes: Dsui_1445 or Dsui_1446

11. succinyl-CoA:enzyme N6-(dihydrolipoyl)lysine S-succinyltransferase, EC 2.3.1.61
   dihydrolipoylprotein + succinyl-CoA(5-) <=> CoA + [Dihydrolipoyllysine-residue succinyltransferase] S-succinyldihydrolipoyllysine  (intracellular)
   Genes: Dsui_2218 or Dsui_1576 or Dsui_2217 or Dsui_2219

12. 2-oxoglutarate:ferredoxin oxidoreductase (decarboxylating), EC 1.2.7.3
   2 H(+) + CO(2) + 2 reduced ferredoxin + succinyl-CoA(5-) <=> CoA + 2 oxidized ferredoxin + 2-oxoglutarate  (intracellular)
   Genes: Dsui_1576 or Dsui_2217 or Dsui_2218 or Dsui_2219

13. Isocitrate:NAD+ oxidoreductase (decarboxylating), EC 1.1.1.286, 1.1.1.41
   NAD(+) + isocitrate(3-) <=> NADH(2-) + CO(2) + 2-oxoglutarate  (intracellular)
   Genes: Dsui_3295 or Dsui_3296

14. pyruvate:ferredoxin 2-oxidoreductase (CoA-acetylating), EC 1.2.7.-, 1.2.7.1
   H(+) + CO(2) + reduced ferredoxin + acetyl-CoA(4-) <=> CoA + oxidized ferredoxin + pyruvate  (intracellular)
   Genes: Dsui_1576 or Dsui_1577 or Dsui_1578 or Dsui_2219

15. Pyruvate:carbon-dioxide ligase (ADP-forming), EC 6.4.1.1
   pyruvate + ATP + bicarbonate <=> H(+) + oxaloacetate + ADP + phosphate  (intracellular)

16. acetyl-CoA:oxaloacetate C-acetyltransferase (thioester-hydrolysing), EC 2.3.3.1, 2.3.3.3, 4.1.3.7
   H2O + acetyl-CoA(4-) + oxaloacetate <=> H(+) + CoA + citrate  (intracellular)
   Genes: Dsui_2216 or Dsui_2208 or MetaCyc_GHAS_2216_MONOMER

17. citrate hydro-lyase (cis-aconitate-forming), EC 4.2.1.3, 4.2.1.4
   H2O + cis-aconitate(3-) <=> citrate  (intracellular)
   Genes: Dsui_2205 or Dsui_2347 or MetaCyc_GHAS_2205_MONOMER or MetaCyc_GHAS_2346_MONOMER

18. acetyl-CoA:oxaloacetate C-acetyltransferase [(pro-S)-carboxymethyl-forming, ADP-phosphorylating], EC 2.3.3.8, 4.1.3.6
   CoA + citrate + ATP <=> acetyl-CoA(4-) + oxaloacetate + ADP + phosphate  (intracellular)
   Genes: Dsui_2216 or Dsui_2208

19. acetyl-CoA:enzyme N6-(dihydrolipoyl)lysine S-acetyltransferase, EC 2.3.1.12
   dihydrolipoylprotein + acetyl-CoA(4-) <=> CoA + [Dihydrolipoyllysine-residue acetyltransferase] S-acetyldihydrolipoyllysine  (intracellular)
   Genes: Dsui_1577 or Dsui_1576 or Dsui_1578 or Dsui_2219

20. (S)-malate:NAD+ oxidoreductase, EC 1.1.1.299, 1.1.1.37, 1.1.1.38
   H(+) + NADH(2-) + oxaloacetate <=> NAD(+) + (S)-malate  (intracellular)
   Genes: Dsui_2209

21. (S)-malate hydro-lyase (fumarate-forming), EC 4.2.1.2
   H2O + fumarate(2-) <=> (S)-malate  (intracellular)
   Genes: Dsui_0926 or Dsui_2001 or MetaCyc_GHAS_926_MONOMER

22. enzyme N6-(dihydrolipoyl)lysine:NAD+ oxidoreductase, EC 1.8.1.4
   H(+) + NADH(2-) + Enzyme N6-(lipoyl)lysine <=> dihydrolipoylprotein + NAD(+)  (intracellular)
   Genes: Dsui_1576 or Dsui_2219 or Dsui_2217 or Dsui_2218 or Dsui_1577 or Dsui_1578

23. ATP:oxaloacetate carboxy-lyase (transphosphorylating;phosphoenolpyruvate-forming), EC 4.1.1.49
   CO(2) + ADP + phosphoenolpyruvate <=> ATP + oxaloacetate  (intracellular)
   Genes: Dsui_0131 or Dsui_1603 or MetaCyc_GHAS_1603_MONOMER

24. Succinate:ubiquinone oxidoreductase, EC 1.3.5.1
   succinate(2-) + Ubiquinone <=> Ubiquinol + fumarate(2-)  (intracellular)
   Genes: Dsui_2211 or Dsui_2212 or Dsui_2213 or Dsui_2214

25. Isocitrate:NADP+ oxidoreductase, EC 1.1.1.42
   H(+) + oxalatosuccinate(3-) + NADPH <=> NADP(+) + isocitrate(3-)  (intracellular)
   Genes: Dsui_3295 or Dsui_3296

26. isocitrate hydro-lyase (cis-aconitate-forming), EC 4.2.1.3
   H2O + cis-aconitate(3-) <=> isocitrate(3-)  (intracellular)
   Genes: Dsui_2205 or Dsui_2347

Subsystem: Citrate cycle (TCA cycle)